# Cardiolipin Biosynthesis CL(14:0/15:0/18:1(11Z)/18:2(9Z,12Z)) (SMP0096479, PW097502)

Organism: Drosophila melanogaster
Category: Metabolite Pathway / Metabolic

## Summary
Cardiolipin (CL) is an important component of the inner mitochondrial membrane where it constitutes about 20% of the total lipid composition. It is essential for the optimal function of numerous enzymes that are involved in mitochondrial energy metabolism (Wikipedia). Cardiolipin biosynthesis occurs mainly in the mitochondria, but there also exists an alternative synthesis route for CDP-diacylglycerol that takes place in the endoplasmic reticulum. This second route may supplement this pathway. All membrane-localized enzymes are coloured dark green in the image. First, dihydroxyacetone phosphate (or glycerone phosphate) from glycolysis is used by the cytosolic enzyme glycerol-3-phosphate dehydrogenase [NAD(+)] to synthesize sn-glycerol 3-phosphate. Second, the mitochondrial outer membrane enzyme glycerol-3-phosphate acyltransferase esterifies an acyl-group to the sn-1 position of sn-glycerol 3-phosphate to form 1-acyl-sn-glycerol 3-phosphate (lysophosphatidic acid or LPA). Third, the enzyme 1-acyl-sn-glycerol-3-phosphate acyltransferase converts LPA into phosphatidic acid (PA or 1,2-diacyl-sn-glycerol 3-phosphate) by esterifying an acyl-group to the sn-2 position of the glycerol backbone. PA is then transferred to the inner mitochondrial membrane to continue cardiolipin synthesis. Fourth, magnesium-dependent phosphatidate cytidylyltransferase catalyzes the conversion of PA into CDP-diacylglycerol. Fifth, CDP-diacylglycerol--glycerol-3-phosphate 3-phosphatidyltransferase synthesizes phosphatidylglycerophosphate (PGP). Sixth, phosphatidylglycerophosphatase and protein-tyrosine phosphatase dephosphorylates PGP to form phosphatidylglycerol (PG). Last, cardiolipin synthase catalyzes the synthesis of cardiolipin by transferring a phosphatidyl group from a second CDP-diacylglycerol to PG. It requires a divalent metal cation cofactor.

## Reactions
1. NADH + Dihydroxyacetone phosphate + Hydrogen Ion => NAD + Glycerol 3-phosphate; catalysed by Glycerol-3-phosphate dehydrogenase [NAD(+)], cytoplasmic (Gpdh)
2. Tetradecanoyl-CoA + Glycerol 3-phosphate => Coenzyme A + LPA(14:0/0:0); catalysed by BcDNA.GH07066 (mino)
3. Pentadecanoyl-CoA + LPA(14:0/0:0) => Coenzyme A + PA(14:0/15:0); catalysed by 1-acyl-sn-glycerol-3-phosphate acyltransferase (Agpat1)
4. Transport: PA(14:0/15:0) [Mitochondrial Outer Membrane] => PA(14:0/15:0) [Mitochondrial Inner Membrane]
5. Cytidine triphosphate + PA(14:0/15:0) => CDP-DG(14:0/15:0) + Pyrophosphate; catalysed by Phosphatidate cytidylyltransferase (CdsA-RA); EC 2.7.7.41
6. CDP-DG(14:0/15:0) + Glycerol 3-phosphate => Cytidine monophosphate + PGP(14:0/15:0); catalysed by CDP-diacylglycerol--glycerol-3-phosphate 3-phosphatidyltransferase (PL D); EC 2.7.8.5
7. Water + PGP(14:0/15:0) => PG(14:0/15:0) + Phosphate; catalysed by Phosphatidylglycerophosphatase and protein-tyrosine phosphatase 1 (PTPMT1)
8. PG(14:0/15:0) + CDP-DG(18:1(11Z)/18:2(9Z,12Z)) => Cytidine monophosphate + CL(14:0/15:0/18:1(11Z)/18:2(9Z,12Z)); catalysed by Probable cardiolipin synthase (CMP-forming) (CLS)

## Linked pathways
Glycolysis via Dihydroxyacetone phosphate

## Proteins
Phosphatidate cytidylyltransferase (CdsA-RA, B6IDT4); BcDNA.GH07066 (mino, Q9Y137); 1-acyl-sn-glycerol-3-phosphate acyltransferase (Agpat1, Q9VYJ4); Glycerol-3-phosphate dehydrogenase [NAD(+)], cytoplasmic (Gpdh, Q9VML0); CDP-diacylglycerol--glycerol-3-phosphate 3-phosphatidyltransferase (PL D, Q9VE36); Phosphatidylglycerophosphatase and protein-tyrosine phosphatase 1 (PTPMT1, Q9VCI6); Probable cardiolipin synthase (CMP-forming) (CLS, Q9VBN4)

## Metabolites
CDP-DG(14:0/15:0); CDP-DG(18:1(11Z)/18:2(9Z,12Z)); CL(14:0/15:0/18:1(11Z)/18:2(9Z,12Z)); Coenzyme A; Cytidine monophosphate; Cytidine triphosphate; Dihydroxyacetone phosphate; Glycerol 3-phosphate; Hydrogen Ion; LPA(14:0/0:0); NAD; NADH; PA(14:0/15:0); PG(14:0/15:0); PGP(14:0/15:0); Pentadecanoyl-CoA; Phosphate; Pyrophosphate; Tetradecanoyl-CoA; Water

## References
PMID 21676256, PMID 22409430, PMID 21985965, PMID 10731132, PMID 12537568, PMID 12537572